One subsystem of output_pathwaytools_CFT073 (PaulineGHG/aucomana), a genome-scale metabolic model of an organism or community that the file does not name: 8 reactions and 18 genes.

1. Fumarate hydratase class II
   (S)-malate <-> H2O + fumarate  (cytosol)
   Genes: (c2004) or (c5127) or (c2003)

2. Succinate dehydrogenase flavoprotein subunit
   an electron-transfer quinone + succinate <-> an electron-transfer quinol + fumarate  (cytosol)
   Genes: (c0801) or (c5241) or (c0802) or (c5242)

3. NAD-dependent malic enzyme
   (S)-malate + NAD+ <-> oxaloacetate + NADH + H+  (cytosol)
   Genes: (c3991) or (c1912)

4. Citrate synthase
   acetyl-CoA + H2O + oxaloacetate -> citrate + CoA + H+  (cytosol)
   Genes: (c0796) or (c0797)

5. Aconitate hydratase 2
   citrate <-> cis-aconitate + H2O  (cytosol)
   Genes: (c1745) or (c0147)

6. cis-aconitate hydratase
   cis-aconitate + H2O <-> D-threo-isocitrate  (cytosol)
   Genes: (c1745) or (c0147)

7. Isocitrate dehydrogenase (NADP)
   D-threo-isocitrate + NADP+ <-> 2-oxoglutarate + CO2 + NADPH  (cytosol)
   Genes: c1517

8. Succinyl-CoA synthetase
   succinate + CoA + ATP <-> succinyl-CoA + ADP + phosphate  (cytosol)
   Genes: (c0805) or (c5037) or (c5036) or (c0806)

Genes: c1745, c0147, c0796, c0797, c2004, c5127, c2003, c1517, c3991, c1912, c0801, c5241, c0802, c5242, c0805, c5037, c5036, c0806

Subsystem: TCA cycle V (2-oxoglutarate synthase)